One subsystem of Model Exported from COBRA Toolbox (duartetorreserick/Genome-scale_metabolic_reconstruction), a genome-scale metabolic model of an organism or community that the file does not name: 4 reactions and 13 genes.
The model file names no subsystems; reactions are grouped by the subsystem or pathway that their identifiers have in BiGG, VMH, KEGG or MetaCyc, so a group may be only a fragment of its pathway.

1. ATP:nucleoside-phosphate phosphotransferase, EC 2.7.4.14, 2.7.4.22
   ATP + UMP -> ADP + UDP  (cytosol)
   Genes: G_PHVUL.010G040800 or G_PHVUL.011G004800 or G_PHVUL.007G105700 or G_PHVUL.007G224400 or G_PHVUL.002G270500

2. ATP:nucleoside-diphosphate phosphatransferase, EC 2.7.4.6
   ATP + UDP -> ADP + UTP  (cytosol)

3. UTP:ammonia ligase(ADP-forming), EC 6.3.4.2
   H2O + ATP + UTP + L-glutamine -> 2 H+ + ADP + phosphate + L-glutamate + CTP  (cytosol)
   Genes: G_PHVUL.007G216100 or G_PHVUL.011G180900 or G_PHVUL.005G044500 or G_PHVUL.003G274700

4. ATP:D-ribose-5-phosphate pyrophosphotransferase, EC 2.7.6.1
   ATP + D-ribose 5-phosphate -> H+ + AMP + 5-phospho-alpha-D-ribose 1-diphosphate  (cytosol)
   Genes: G_PHVUL.010G040300 or G_PHVUL.003G228800 or G_PHVUL.006G033400 or G_PHVUL.002G150900

Genes: G_PHVUL.010G040800, G_PHVUL.011G004800, G_PHVUL.007G105700, G_PHVUL.007G224400, G_PHVUL.002G270500, G_PHVUL.007G216100, G_PHVUL.011G180900, G_PHVUL.005G044500, G_PHVUL.003G274700, G_PHVUL.010G040300, G_PHVUL.003G228800, G_PHVUL.006G033400, G_PHVUL.002G150900

Subsystem: superpathway of histidine, purine, and pyrimidine biosynthesis